One subsystem of HOP92 (SysBioChalmers/EnzymeConstrained_humanModels), a genome-scale metabolic model of Homo sapiens: 9 reactions and 3 genes.

1. 3- (4-Hydroxyphenyl-)Lactate Formation, EC 1.1.1.222, 1.1.1.237
   4-hydroxyphenylpyruvate + H+ + NADH => NAD+ + 4-hydroxyphenyllactate  (mitochondria)
   Evidence: PMID 11583838, 12232327

2. 4-Hydroxycinnamate Formation, EC 4.2.1.-
   4-hydroxyphenyllactate => H2O + 4-coumarate  (mitochondria)
   Evidence: PMID 11583838, 12232327

3. P-Coumaroyl Coenzyme A Formation, EC 6.2.1.12
   ATP + CoA + 4-coumarate => AMP + PPi + 4-coumaroyl-CoA  (mitochondria)
   Evidence: PMID 11583838, 12232327

4. 4-Hydroxybenzoyl Coenzyme A Formation
   CoA + H2O + NAD+ + 4-coumaroyl-CoA => acetyl-CoA + H+ + NADH + 4-hydroxybenzoyl-CoA  (mitochondria)
   Evidence: PMID 11583838, 12232327

5. 4-Hydroxybenzoate Formation, EC 3.1.2.23
   H2O + 4-hydroxybenzoyl-CoA => 4-hydroxybenzoate + CoA + H+  (mitochondria)
   Evidence: PMID 11583838, 12232327

6. Ubiquinone Biosynthesis Monooxgenase Coq6
   2-methoxy-6-(all-trans-decaprenyl)phenol + O2 => H2O + 2-Decaprenyl-6-Methoxy-1,4-Benzoquinone  (mitochondria)
   Genes: COQ6
   Evidence: PMID 11051212, 1965190, 7380842

7. Ubiquinone Biosynthesis Methyltransferase Coq5
   SAM + 2-Decaprenyl-6-Methoxy-1,4-Benzoquinone => H+ + SAH + 2-Decaprenyl-6-Methoxy-3-Methyl-1,4-Benzoquinone  (mitochondria)
   Evidence: PMID 10777520, 1965190, 7380842

8. Ubiquinone Biosynthesis Coq7, EC 3.1.1.1
   H+ + NADPH + O2 + 2-Decaprenyl-6-Methoxy-3-Methyl-1,4-Benzoquinone => H2O + NADP+ + 2-Decaprenyl-5-Hydroxy-6-Methoxy-3-Methyl-1,4-Benzoquinone  (mitochondria)
   Genes: COQ7
   Evidence: PMID 11051212, 1965190, 7380842

9. Methyltransferase Coq3
   SAM + 2-Decaprenyl-5-Hydroxy-6-Methoxy-3-Methyl-1,4-Benzoquinone => H+ + SAH + ubiquinone  (mitochondria)
   Genes: COQ3
   Evidence: PMID 10777520, 11051212, 1965190, 7380842

Subsystem: Ubiquinone synthesis